filtered-Reactions.tbl (DriesClose/Validation-PaRMMoSaHN): hydrogen sulfide biosynthesis II (mammalian)
Organism: an organism or community that the file does not name
8 reactions and 10 genes.

- H2O + Homocysteine -> H+ + NH3 + 2-Oxobutyrate + H2S in the cytosol. L-homocysteine hydrogen-sulfide-lyase (deaminating; 2-oxobutanoate-forming) (EC 4.4.1.2), encoded by HFBJIN_01355 or HFBJIN_01360 or HFBJIN_03310 or HFBJIN_03375 or HFBJIN_03410 or HFBJIN_04290 or HFBJIN_18215.
- H+ + L-Serine + H2S <-> H2O + L-Cysteine in the cytosol. L-serine hydro-lyase (adding hydrogen sulfide, L-cysteine-forming) (EC 4.2.1.22, 4.2.1.21), encoded by HFBJIN_03150 or HFBJIN_03415 or HFBJIN_22395.
- H2O + L-Cysteine -> H+ + Pyruvate + NH3 + H2S in the cytosol. L-Cysteine hydrogen-sulfide-lyase (deaminating; pyruvate-forming) (EC 4.4.1.1, 4.2.1.15), encoded by HFBJIN_01355 or HFBJIN_01360 or HFBJIN_03410.
- Homocysteine <-> H+ + H2S + 2-Aminobut-2-enoate in the cytosol. L-homocysteine hydrogen-sulfide-lyase (EC 4.4.1.2), encoded by HFBJIN_01355 or HFBJIN_01360 or HFBJIN_03310 or HFBJIN_03375 or HFBJIN_03410 or HFBJIN_04290 or HFBJIN_18215.
- H2O + 2-Aminobut-2-enoate -> NH3 + 2-Oxobutyrate in the cytosol. 2-Aminobut-2-enoate aminohydrolase (spontaneous) (EC 4.4.1.2), encoded by HFBJIN_01355 or HFBJIN_01360 or HFBJIN_03310 or HFBJIN_03375 or HFBJIN_03410 or HFBJIN_04290 or HFBJIN_18215.
- L-Serine + Homocysteine <-> H2O + Cystathionine in the cytosol. L-Serine hydro-lyase (adding homocysteine) (EC 4.2.1.22, 4.2.1.21), encoded by HFBJIN_03150 or HFBJIN_03415 or HFBJIN_22395.
- L-Serine + Selenohomocysteine <-> H2O + Selenocystathionine in the cytosol. L-Serine hydro-lyase (adding homocysteine) (EC 4.2.1.22, 4.2.1.21), encoded by HFBJIN_03150 or HFBJIN_03415 or HFBJIN_22395.
- L-Serine + Homocysteine <-> H2O + (2R)-2-azaniumyl-4-{[(2R)-2-azaniumyl-2-carboxylatoethyl]sulfanyl}butanoate in the cytosol. L-serine hydro-lyase (adding homocysteine; L-cystathionine-forming) (EC 4.2.1.22, 4.2.1.21), encoded by HFBJIN_03150 or HFBJIN_03415 or HFBJIN_22395.

Genes: HFBJIN_01355, HFBJIN_01360, HFBJIN_03410, HFBJIN_03310, HFBJIN_03375, HFBJIN_04290, HFBJIN_18215, HFBJIN_03150, HFBJIN_03415, HFBJIN_22395